Fatty Acid Metabolism in an organism or community that the file does not name
Subsystem of GCF_001423925 (apachecolab/GEM-Generation-Pipeline), a genome-scale metabolic model of an organism or community that the file does not name. It holds 6 reactions and 1 gene.
The model file names no subsystems; reactions are grouped by the subsystem or pathway that their identifiers have in BiGG, VMH, KEGG or MetaCyc, so a group may be only a fragment of its pathway.

1. Stearoyl CoA desaturase  n C180CoA   n C181CoA, EC 1.14.19.1
   H+ + NADPH + O2 + Stearoyl-CoA (n-C18:0CoA) → 2 H2O + NADP+ + Octadecenoyl-CoA (n-C18:1CoA)  (cytosol)
   Genes: WP_035396308.1

2. Fatty acid oxidation (tetradecanoate)
   ATP + 7 CoA + 6 FAD + 6 H2O + 6 NAD+ + Tetradecanoate (n-C14:0) → 7 Acetyl-CoA + AMP + 6 FADH2 + 6 H+ + 6 NADH + Diphosphate  (cytosol)

3. FAO11
   ATP + 8 CoA + 6 FAD + 7 H2O + Hexadecenoate (n-C16:1) + 7 NAD+ → 8 Acetyl-CoA + AMP + 6 FADH2 + 7 H+ + 7 NADH + Diphosphate  (cytosol)

4. Fatty acid oxidation (n-C16:0)
   ATP + 8 CoA + 7 FAD + 7 H2O + Hexadecanoate (n-C16:0) + 7 NAD+ → 8 Acetyl-CoA + AMP + 7 FADH2 + 7 H+ + 7 NADH + Diphosphate  (cytosol)

5. Fatty acid synthase  n C100, EC 2.3.1.85
   3 H+ + Malonyl CoA + 2 NADPH + Octanoate (n-C8:0) → CO2 + CoA + Decanoate (n-C10:0) + H2O + 2 NADP+  (cytosol)

6. Fatty acid synthase  n C120, EC 2.3.1.85
   Decanoate (n-C10:0) + 3 H+ + Malonyl CoA + 2 NADPH → CO2 + CoA + Dodecanoate (n-C12:0) + H2O + 2 NADP+  (cytosol)